# Degradation of aromatic compounds - Eurypyga helias (sunbittern)
KEGG pathway ehs01220
Organism: Eurypyga helias (sunbittern) (Eukaryotes > Animals > Birds > other Neoaves)
Genes are placed on KEGG's reference pathway by orthology. The organism may not use every step.
Class: Pathway map

[Reactions]
  epsilon-Caprolactone => 6-Hydroxyhexanoic acid. epsilon-Caprolactone + H2O <=> 6-Hydroxyhexanoic acid (R03751, EC 3.1.1.17). Catalysed by gluconolactonase: 104508672, 104508674.
  6-Hydroxyhexanoic acid => Adipate semialdehyde. 6-Hydroxyhexanoic acid + NADP+ <=> Adipate semialdehyde + NADPH + H+ (R05231, EC 1.1.1.2). Catalysed by alcohol dehydrogenase (NADP+): AKR1A1 (104503825).
  1-Hydroxymethylnaphthalene => 1-Naphthaldehyde. 1-Hydroxymethylnaphthalene + NAD+ <=> 1-Naphthaldehyde + NADH + H+ (R06917, EC 1.1.1.1). Catalysed by S-(hydroxymethyl)glutathione dehydrogenase / alcohol dehydrogenase: 104508885.
  (2-Naphthyl)methanol => 2-Naphthaldehyde. (2-Naphthyl)methanol + NAD+ <=> 2-Naphthaldehyde + NADH + H+ (R06927, EC 1.1.1.1). Catalysed by S-(hydroxymethyl)glutathione dehydrogenase / alcohol dehydrogenase: 104508885.
